EMBL GEMs Ruminococcus callidus ATCC 27760: Alternate Carbon Metabolism
Organism: Ruminococcus callidus ATCC 27760
65 reactions and 49 genes.
The model file names no subsystems; reactions are grouped by the subsystem or pathway that their identifiers have in BiGG, VMH, KEGG or MetaCyc, so a group may be only a fragment of its pathway.

1. S-Propane-1,2-diol facilitated transport
   (S)-Propane-1,2-diol [extracellular space] <=> (S)-Propane-1,2-diol [cytosol]

2. Lacaldehyde reductase (S-propane-1,2-diol forming), EC 1.1.1.77
   H+ + L-Lactaldehyde + Nicotinamide adenine dinucleotide - reduced <=> (S)-Propane-1,2-diol + Nicotinamide adenine dinucleotide  (cytosol)
   Genes: fucO [WP_021682509_1]

3. 2hh24dd hydratase
   H2O + 2-Hydroxyhepta-2-4-dienedioate => 2,4-Dihydroxyhept-2-enedioate  (cytosol)

4. 2,4-dihydroxyhept-2-ene-1,7-dioic acid aldolase, EC 4.1.2.52
   2,4-Dihydroxyhept-2-enedioate => Pyruvate + Succinic semialdehyde  (cytosol)

5. Methylisocitrate lyase, EC 4.1.3.30
   Methylisocitrate <=> Pyruvate + Succinate  (cytosol)

6. Propanoyl-CoA: succinate CoA-transferase, EC 2.8.3.1
   Propanoyl-CoA + Succinate => Propionate (n-C3:0) + Succinyl-CoA  (cytosol)

7. Propionate kinase, EC 2.7.2.15
   ADP + Propanoyl phosphate <=> ATP + Propionate (n-C3:0)  (cytosol)
   Genes: ACPB69_RS14200 [WP_021683275_1]

8. 3-hydroxycinnamate hydroxylase, EC 1.14.13.127
   3-hydroxycinnamic acid + H+ + Nicotinamide adenine dinucleotide - reduced + O2 => 2,3-dihydroxicinnamic acid + H2O + Nicotinamide adenine dinucleotide  (cytosol)

9. 2,3-dihydroxycinnamate 1,2-dioxygenase, EC 1.13.11.16
   2,3-dihydroxicinnamic acid + O2 => H+ + 2-hydroxy-6-ketononatrienedioate  (cytosol)

10. 2-hydroxy-6-ketononotrienedioate hydrolase, EC 3.7.1.14
   H2O + 2-hydroxy-6-ketononatrienedioate => Fumarate + H+ + 2-Oxopent-4-enoate  (cytosol)

11. Arabinose-5-phosphate isomerase, EC 5.3.1.13
   D-Ribulose 5-phosphate <=> D-Arabinose 5-phosphate  (cytosol)

12. Arbutin 6-phosphate glucohydrolase, EC 3.2.1.86
   Arbutin 6-phosphate + H2O => D-Glucose 6-phosphate + Hydroquinone  (cytosol)
   Genes: ACPB69_RS05750 [WP_021682256_1]

13. Phosphoglucomutase, EC 5.4.2.5
   D-Glucose 1-phosphate <=> D-Glucose 6-phosphate  (cytosol)
   Genes: ACPB69_RS06180 [WP_021682166_1] or ACPB69_RS14245 [WP_021683289_1] or gpmI [WP_040647572_1] or glmM [WP_040647682_1] or WP_084194360.1

14. Alcohol dehydrogenase (glycerol), EC 1.1.1.72
   D-Glyceraldehyde + H+ + Nicotinamide adenine dinucleotide - reduced <=> Glycerol + Nicotinamide adenine dinucleotide  (cytosol)

15. Alcohol dehydrogenase (butanol), EC 1.1.1, 1.1.1.-
   Nicotinamide adenine dinucleotide + Butanol <=> Butanal + H+ + Nicotinamide adenine dinucleotide - reduced  (cytosol)
   Genes: adhE [WP_021680962_1]

16. N-acetyl-D-mannosamine kinase, EC 2.7.1.60
   N-Acetyl-D-mannosamine + ATP => N-Acetyl-D-mannosamine 6-phosphate + ADP + H+  (cytosol)
   Genes: hprK [WP_021680436_1]

17. N-acetylmannosamine 6-phosphate epimerase, EC 5.1.3.9
   N-Acetyl-D-mannosamine 6-phosphate <=> N-Acetyl-D-glucosamine 6-phosphate  (cytosol)

18. N-acetylglucosamine-6-phosphate deacetylase, EC 3.5.1.25
   N-Acetyl-D-glucosamine 6-phosphate + H2O => Acetate + D-Glucosamine 6-phosphate  (cytosol)
   Genes: WP_021683234.1

19. L-fucose isomerase, EC 5.3.1.3
   D Arabinose <=> D-Ribulose  (cytosol)
   Genes: mutS [WP_021682202_1] or ACPB69_RS03620 [WP_021682686_1]

20. 3,5-cyclic-nucleotide phosphodiesterase
   H2O + Cyclic diguanosine monophosphate => H+ + 5-Phosphoguanylyl(3->5)guanosine  (cytosol)
   Genes: ACPB69_RS13040 [WP_021680941_1] or ACPB69_RS10420 [WP_021683063_1]

21. L-fucose isomerase, EC 5.3.1.3
   L-Fucose <=> L-fuculose  (cytosol)
   Genes: ACPB69_RS03620 [WP_021682686_1]

22. L-fuculokinase, EC 2.7.1.51
   ATP + L-fuculose => ADP + L-Fuculose 1-phosphate + H+  (cytosol)

23. L-fuculose 1-phosphate aldolase, EC 4.1.2.17
   L-Fuculose 1-phosphate <=> Dihydroxyacetone phosphate + L-Lactaldehyde  (cytosol)
   Genes: ACPB69_RS03605 [WP_040647840_1]

24. Glycerol-3-phosphate dehydrogenase (NADP), EC 1.1.1.94
   Glycerol 3-phosphate + Nicotinamide adenine dinucleotide phosphate <=> Dihydroxyacetone phosphate + H+ + Nicotinamide adenine dinucleotide phosphate - reduced  (cytosol)
   Genes: ACPB69_RS02405 [WP_021680911_1]

25. Tagatose-bisphosphate aldolase, EC 4.1.2.40
   D-Tagatose 1,6-biphosphate <=> Dihydroxyacetone phosphate + Glyceraldehyde 3-phosphate  (cytosol)

26. Lactaldehyde dehydrogenase, EC 1.2.1.22
   H2O + L-Lactaldehyde + Nicotinamide adenine dinucleotide => 2 H+ + L-Lactate + Nicotinamide adenine dinucleotide - reduced  (cytosol)
   Genes: adhE [WP_021680962_1]

27. Beta-fructofuranosidase, EC 3.2.1.26
   H2O + Sucrose 6-phosphate => D-Fructose + D-Glucose 6-phosphate  (cytosol)
   Genes: ACPB69_RS10600 [WP_021681198_1] or WP_021682123.1

28. Hexokinase (D-fructose:ATP), EC 2.7.1.4
   ATP + D-Fructose => ADP + D-Fructose 6-phosphate + H+  (cytosol)
   Genes: ACPB69_RS09725 [WP_021681627_1] or ACPB69_RS10840 [WP_021681707_1]

29. D-fructose 6-phosphate phosphatase
   D-Fructose 6-phosphate + H2O => D-Fructose + Phosphate  (cytosol)
   Genes: ACPB69_RS10365 [WP_021683048_1]

30. Xylose isomerase, EC 5.3.1.5
   D-Glucose <=> D-Fructose  (cytosol)
   Genes: xylA [WP_040648148_1]

31. Mannose-6-phosphate isomerase, EC 5.3.1.8
   D-Mannose 6-phosphate <=> D-Fructose 6-phosphate  (cytosol)
   Genes: manA [WP_021681791_1]

32. Fructose-1-phosphate kinase, EC 2.7.1.56
   ATP + D-Fructose 1-phosphate => ADP + D-Fructose 1,6-bisphosphate + H+  (cytosol)
   Genes: pfkB [WP_021681188_1]

33. Glycerol-3-phosphatase, EC 3.1.3.21
   Glycerol 3-phosphate + H2O => Glycerol + Phosphate  (cytosol)
   Genes: ACPB69_RS10365 [WP_021683048_1]

34. A-galactosidase (melibiose), EC 3.2.1.22
   H2O + Melibiose => D-Galactose + D-Glucose  (cytosol)
   Genes: ACPB69_RS14435 [WP_051343850_1] or WP_084194335.1

35. Galactokinase, EC 2.7.1.6
   ATP + D-Galactose <=> ADP + Alpha-D-Galactose 1-phosphate + H+  (cytosol)
   Genes: WP_084194291.1

36. 4-hydroxy-2-oxopentanoate aldolase, EC 4.1.3.39
   4-Hydroxy-2-oxopentanoate => Acetaldehyde + Pyruvate  (cytosol)
   Genes: ACPB69_RS13055 [WP_021680936_1]

37. Hydroxypyruvate reductase (NADH), EC 1.1.1.81
   H+ + Hydroxypyruvate + Nicotinamide adenine dinucleotide - reduced => (R)-Glycerate + Nicotinamide adenine dinucleotide  (cytosol)
   Genes: ACPB69_RS12555 [WP_021680885_1] or ACPB69_RS01220 [WP_021681580_1]

38. B-galactosidase, EC 3.2.1.23
   H2O + Lactose => D-Galactose + D-Glucose  (cytosol)
   Genes: lacZ [WP_021682484_1]

39. Maltodextrin glucosidase (maltoheptaose), EC 3.2.1.20
   H2O + Maltoheptaose => D-Glucose + Maltohexaose  (cytosol)
   Genes: ACPB69_RS14435 [WP_051343850_1]

40. Maltodextrin glucosidase (maltohexaose), EC 3.2.1.20
   H2O + Maltohexaose => D-Glucose + Maltopentaose  (cytosol)
   Genes: ACPB69_RS14435 [WP_051343850_1]

41. Maltodextrin glucosidase (maltopentaose), EC 3.2.1.74
   H2O + Maltopentaose => D-Glucose + Maltotetraose  (cytosol)
   Genes: ACPB69_RS14435 [WP_051343850_1]

42. Maltodextrin glucosidase (maltotetraose)
   H2O + Maltotetraose => D-Glucose + Maltotriose  (cytosol)
   Genes: ACPB69_RS14435 [WP_051343850_1]

43. Maltodextrin glucosidase (maltotriose), EC 3.2.1.20
   H2O + Maltotriose => D-Glucose + Maltose  (cytosol)
   Genes: ACPB69_RS14435 [WP_051343850_1]

44. Maltose trehalose isomerase, EC 5.4.99.16
   Trehalose <=> Maltose  (cytosol)
   Genes: ACPB69_RS10935 [WP_040647479_1]

45. Maltodextrin phosphorylase (maltopentaose), EC 2.4.1.1
   Maltopentaose + Phosphate <=> D-Glucose 1-phosphate + Maltotetraose  (cytosol)
   Genes: ACPB69_RS14430 [WP_021683154_1]

46. Maltodextrin phosphorylase (maltohexaose), EC 2.4.1.1
   Maltohexaose + Phosphate <=> D-Glucose 1-phosphate + Maltopentaose  (cytosol)
   Genes: ACPB69_RS14430 [WP_021683154_1]

47. Maltodextrin phosphorylase (maltoheptaose), EC 2.4.1.1
   Maltoheptaose + Phosphate <=> D-Glucose 1-phosphate + Maltohexaose  (cytosol)
   Genes: ACPB69_RS14430 [WP_021683154_1]

48. 2-Oxobutanoate formate lyase, EC 2.3.1.54
   2-Oxobutanoate + Coenzyme A => Formate + Propanoyl-CoA  (cytosol)
   Genes: WP_040646366.1 or (pflA [WP_021680443_1] and WP_040646366.1)

49. 2-methylcitrate synthase, EC 2.3.3.5
   H2O + Oxaloacetate + Propanoyl-CoA => 2-Methylcitrate + Coenzyme A + H+  (cytosol)
   Genes: ACPB69_RS00455 [WP_021681603_1]

50. Pyruvate synthase
   2-Oxobutanoate + Coenzyme A + Ferredoxin (oxidized form 4:2) <=> CO2 + H+ + Propanoyl-CoA + Ferredoxin (reduced form 4:2)  (cytosol)
   Genes: ACPB69_RS12585 [WP_021680891_1] and ACPB69_RS12590 [WP_021680892_1] and ACPB69_RS12595 [WP_021680893_1] and ACPB69_RS12600 [WP_021680894_1]

51. 4-methyl-2-oxopentaoate dehydrogenase (ferredoxin)
   4-Methyl-2-oxopentanoate + Coenzyme A + Ferredoxin (oxidized form 4:2) <=> CO2 + H+ + Isovaleryl-CoA + Ferredoxin (reduced form 4:2)  (cytosol)
   Genes: ACPB69_RS12585 [WP_021680891_1] and ACPB69_RS12590 [WP_021680892_1] and ACPB69_RS12595 [WP_021680893_1] and ACPB69_RS12600 [WP_021680894_1]

52. 3-methyl-2-oxobutanoate dehydrogenase (ferredoxin)
   3-Methyl-2-oxobutanoate + Coenzyme A + Ferredoxin (oxidized form 4:2) <=> CO2 + H+ + Isobutyryl-CoA + Ferredoxin (reduced form 4:2)  (cytosol)
   Genes: ACPB69_RS12585 [WP_021680891_1] and ACPB69_RS12590 [WP_021680892_1] and ACPB69_RS12595 [WP_021680893_1] and ACPB69_RS12600 [WP_021680894_1]

53. 3-methyl-2-oxopentanoate dehydrogenase (ferredoxin)
   (S)-3-Methyl-2-oxopentanoate + Coenzyme A + Ferredoxin (oxidized form 4:2) <=> CO2 + H+ + 2-Methylbutanoyl-CoA + Ferredoxin (reduced form 4:2)  (cytosol)
   Genes: ACPB69_RS12585 [WP_021680891_1] and ACPB69_RS12590 [WP_021680892_1] and ACPB69_RS12595 [WP_021680893_1] and ACPB69_RS12600 [WP_021680894_1]

54. Phosphate acetyltransferase, EC 2.3.1.8
   Phosphate + Propanoyl-CoA => Coenzyme A + Propanoyl phosphate  (cytosol)

55. Phenylacetate-CoA ligase, EC 6.2.1.30
   ATP + Coenzyme A + Phenylacetic acid => AMP + Phenylacetyl-CoA + Diphosphate  (cytosol)
   Genes: ACPB69_RS09600 [WP_021681655_1]

56. Phosphofructokinase, EC 2.7.1.56
   ATP + D-Tagatose 6-phosphate => ADP + H+ + D-Tagatose 1,6-biphosphate  (cytosol)
   Genes: pfkA [WP_040646950_1] or ACPB69_RS00240 [WP_040647490_1]

57. Phosphoglycolate phosphatase, EC 3.1.3.18
   2-Phosphoglycolate + H2O => Glycolate + Phosphate  (cytosol)
   Genes: ACPB69_RS13510 [WP_021680863_1] or WP_084194320.1

58. Phosphomannomutase, EC 5.4.2.8
   D-Mannose 1-phosphate <=> D-Mannose 6-phosphate  (cytosol)
   Genes: ACPB69_RS05055 [WP_021683465_1]

59. Sucrose hydrolyzing enzyme, EC 3.2.1.48
   H2O + Sucrose => D-Fructose + D-Glucose  (cytosol)
   Genes: ACPB69_RS10600 [WP_021681198_1] or WP_021682123.1

60. Alpha,alpha-trehalase, EC 3.2.1.28
   H2O + Trehalose => 2 D-Glucose  (cytosol)

61. UDPglucose 4-epimerase, EC 5.1.3.2
   UDPglucose <=> UDPgalactose  (cytosol)
   Genes: galE [WP_021680393_1] or galE [WP_021681324_1]

62. Xylose isomerase, EC 5.3.1.5
   D-Xylose <=> D-Xylulose  (cytosol)
   Genes: xylA [WP_040648148_1]

63. Xylulokinase, EC 2.7.1.17
   ATP + D-Xylulose => ADP + H+ + D-Xylulose 5-phosphate  (cytosol)
   Genes: xylB [WP_021681617_1]

64. Ribose 5-phosphate phosphatase
   H2O + Alpha-D-Ribose 5-phosphate => Phosphate + D-Ribose  (cytosol)
   Genes: ACPB69_RS10365 [WP_021683048_1]

65. Ribokinase, EC 2.7.1.15
   ATP + D-Ribose => ADP + H+ + Alpha-D-Ribose 5-phosphate  (cytosol)

Genes: ACPB69_RS05750, WP_021683234.1, adhE, hprK, mutS, ACPB69_RS03620, ACPB69_RS13040, ACPB69_RS10420, ACPB69_RS10365, ACPB69_RS03605, ACPB69_RS10600, WP_021682123.1, pfkB, ACPB69_RS02405, WP_084194291.1, ACPB69_RS14435, WP_084194335.1, ACPB69_RS09725, ACPB69_RS10840, ACPB69_RS13055, ACPB69_RS12555, ACPB69_RS01220, lacZ, fucO, manA, ACPB69_RS00455, ACPB69_RS14430, ACPB69_RS10935, WP_040646366.1, pflA, ACPB69_RS09600, pfkA, ACPB69_RS00240, ACPB69_RS13510, WP_084194320.1, ACPB69_RS06180, ACPB69_RS14245, gpmI, glmM, WP_084194360.1, ACPB69_RS05055, ACPB69_RS12585, ACPB69_RS12590, ACPB69_RS12595, ACPB69_RS12600, ACPB69_RS14200, galE, xylA, xylB